coenzyme A biosynthesis II (eukaryotic) in an organism or community that the file does not name
Subsystem of Clostridium_sp_M62 (aitorres2/Analysis-of-Metabolic-Interactions-in-a-Synthetic-Consortium-Including-Butyrogenic-Gut-Microbes), a genome-scale metabolic model of an organism or community that the file does not name. It holds 3 reactions and 2 genes.

reaction | equation | compartment | EC | gene rule | PMID
N-[(R)-4'-Phosphopantothenoyl]-L-cysteine carboxy-lyase | H+ + (R)-4'-Phosphopantothenoyl-L-cysteine → CO2 + Phosphopantetheine | cytosol | 4.1.1.36 | contig_9_110437_111621 | -
ATP:pantetheine-4'-phosphate adenylyltransferase | ATP + Phosphopantetheine ⇌ PPi + Dephospho-CoA | cytosol | 2.7.7.3 | contig_21_48261_47788 | -
ATP:dephospho-CoA 3'-phosphotransferase | ATP + Dephospho-CoA → H+ + ADP + CoA | cytosol | 2.7.1.24 | - | -

Genes: contig_21_48261_47788, contig_9_110437_111621